Pathway: Streptomycin biosynthesis - Labrenzia sp. CP4
KEGG pathway lap00521
Organism: Labrenzia sp. CP4 (Prokaryotes > Bacteria > Alphaproteobacteria > Labrenzia)
Genes are placed on KEGG's reference pathway by orthology. The organism may not use every step.
Only part of this genome's gene assignments is listed here.
Class: Metabolism > Biosynthesis of other secondary metabolites

dTDP-L-Rha biosynthesis, Glc-1P => dTDP-L-Rha (module M00793, complete in this genome)
1) D-Glucose 1-phosphate => dTDP-glucose. dTTP + D-Glucose 1-phosphate <=> Diphosphate + dTDP-glucose (R02328, EC 2.7.7.24). Catalysed by glucose-1-phosphate thymidylyltransferase: ACP90_06845, ACP90_17865.
2) dTDP-glucose => dTDP-4-oxo-6-deoxy-D-glucose. dTDP-glucose <=> dTDP-4-oxo-6-deoxy-D-glucose + H2O (R06513, EC 4.2.1.46). Catalysed by dTDP-glucose 4,6-dehydratase: ACP90_07765.
3) dTDP-4-oxo-6-deoxy-D-glucose <=> dTDP-4-dehydro-beta-L-rhamnose (R06514, EC 5.1.3.13). Catalysed by dTDP-4-dehydrorhamnose 3,5-epimerase: ACP90_17880.
4) dTDP-4-dehydro-beta-L-rhamnose => dTDP-L-rhamnose. dTDP-L-rhamnose + NADP+ <=> dTDP-4-dehydro-beta-L-rhamnose + NADPH + H+ (R02777, EC 1.1.1.133). Catalysed by dTDP-4-dehydrorhamnose reductase: ACP90_17870.

Further reactions
- D-Glucose 1-phosphate <=> D-Glucose 6-phosphate (R08639, EC 5.4.2.2). Catalysed by phosphomannomutase / phosphoglucomutase: ACP90_24415.
- 1D-myo-Inositol 3-phosphate => myo-Inositol. 1D-myo-Inositol 3-phosphate + H2O <=> myo-Inositol + Orthophosphate (R01187, EC 3.1.3.25). Catalysed by myo-inositol-1(or 4)-monophosphatase: ACP90_03150, ACP90_04740, ACP90_17320, ACP90_23040.
- myo-Inositol => 2,4,6/3,5-Pentahydroxycyclohexanone. myo-Inositol + NAD+ <=> 2,4,6/3,5-Pentahydroxycyclohexanone + NADH + H+ (R01183, EC 1.1.1.18). Catalysed by myo-inositol 2-dehydrogenase / D-chiro-inositol 1-dehydrogenase: ACP90_05430.
- D-Glucose => D-Glucose 6-phosphate. ATP + D-Glucose <=> ADP + D-Glucose 6-phosphate (R00299, EC 2.7.1.2). Catalysed by glucokinase: ACP90_24520, ACP90_27105.

Modules complete in this genome
- dTDP-L-Rha biosynthesis, Glc-1P => dTDP-L-Rha (M00793)
